One subsystem of AGORA2 Bacillus cereus B4264, a genome-scale metabolic model of Bacillus cereus B4264, version 2.01: 7 reactions and 9 genes.

- 4-Phospho-D-erythronate + NAD+ ⇌ H+ + NADH + 2-Oxo-3-hydroxy-4-phosphobutanoate in the cytosol. Erythronate 4-phosphate (4per) dehydrogenase (EC 1.1.1.290), encoded by 405532.5.3124_4.peg.
- L-glutamate + 2-Oxo-3-hydroxy-4-phosphobutanoate ⇌ 2-Oxoglutarate + O-Phospho-4-hydroxy-L-threonine in the cytosol. O-Phospho-4-hydroxy-L-threonine:2-oxoglutarate aminotransferase (EC 2.6.1.52), encoded by 405532.5.3125.peg.
- H2O + O-Phospho-4-hydroxy-L-threonine → 4-Hydroxy-L-threonine + phosphate in the cytosol. 4-Hydroxy-L-threonine synthase (EC 4.2.3.1), encoded by WP_000276437.1 or BCB4264_RS09700.
- Glyceraldehyde 3-phosphate + L-glutamine + D-ribulose 5-phosphate(2-) → L-glutamate + 3 H2O + H+ + phosphate + Pyridoxal 5-phosphate in the cytosol. Pyridoxine biosynthesis glutamine amidotransferase (EC 2.4.2.-), encoded by BCB4264_RS00080 or BCB4264_RS00075.
- ATP + Pyridoxamine → ADP + H+ + Pyridoxamine 5-phosphate in the cytosol. Pyridoxamine Kinase (EC 2.7.1.35), encoded by WP_000612098.1 or BCB4264_RS09705.
- ATP + Pyridoxal → ADP + H+ + Pyridoxal 5-phosphate in the cytosol. Pyridoxal Kinase (EC 2.7.1.35), encoded by 405532.5.5360_12.peg.
- ATP + Pyridoxine → ADP + H+ + Pyridoxine 5-phosphate in the cytosol. Pyridoxine Kinase (EC 2.7.1.35), encoded by WP_000612098.1 or BCB4264_RS09705.

Subsystem: Vitamin B6 metabolism